One subsystem of Oscillatoria-nigro-viridis (paromita98/RECONSTRUCTION-OF-GENOME-SCALE-METABOLIC-MODEL), a genome-scale metabolic model of an organism or community that the file does not name: 5 reactions and 1 gene.

1. (R)-4'-Phosphopantothenate:L-cysteine ligase, EC 6.3.2.5
   CTP + L-Cysteine + 4-phosphopantothenate -> PPi + 2 H+ + CMP + (R)-4'-Phosphopantothenoyl-L-cysteine  (cytosol)
   Genes: NC_019729_1_1780860_1782038

2. N-[(R)-4'-Phosphopantothenoyl]-L-cysteine carboxy-lyase, EC 4.1.1.36
   H+ + (R)-4'-Phosphopantothenoyl-L-cysteine -> CO2 + Phosphopantetheine  (cytosol)
   Genes: NC_019729_1_1780860_1782038

3. ATP:pantetheine-4'-phosphate adenylyltransferase, EC 2.7.7.3
   ATP + Phosphopantetheine <-> PPi + Dephospho-CoA  (cytosol)

4. ATP:dephospho-CoA 3'-phosphotransferase, EC 2.7.1.24
   ATP + Dephospho-CoA -> H+ + ADP + CoA  (cytosol)

5. (R)-4'-Phosphopantothenate:L-cysteine ligase, EC 6.3.2.5
   ATP + L-Cysteine + 4-phosphopantothenate -> PPi + 2 H+ + AMP + (R)-4'-Phosphopantothenoyl-L-cysteine  (cytosol)
   Genes: NC_019729_1_1780860_1782038

Subsystem: coenzyme A biosynthesis I (prokaryotic)